One subsystem of Bacillus_SEED_model (itsamit/GCM), a genome-scale metabolic model of Niallia circulans: 7 reactions and 9 genes.
The model file names no subsystems; reactions are grouped by the subsystem or pathway that their identifiers have in BiGG, VMH, KEGG or MetaCyc, so a group may be only a fragment of its pathway.

1. UDP N acetylmuramoyl L alanyl D glutamate L lysine gamma ligase ADP forming, EC 6.3.2.7
   ATP + L-Lysine + UDP-N-acetylmuramoyl-L-alanyl-D-glutamate <-> ADP + Phosphate + H+ + UDP-N-acetylmuramoyl-L-alanyl-D-glutamyl-L-lysine  (cytosol_0)
   Genes: fig|6666666.1052199.peg.5348

2. Undecaprenyl-diphosphate phosphohydrolase, EC 3.6.1.27
   H2O + Bactoprenyl -> Phosphate + 2 H+ + Undecaprenylphosphate  (cytosol_0)
   Genes: fig|6666666.1052199.peg.4434 or fig|6666666.1052199.peg.4240 or fig|6666666.1052199.peg.4620

3. UDPMurAcoyl L Ala D gamma Glu L Lys D Ala D Ala undecaprenyl phosphate phospho N acetylmuramoyl pentapeptide transferase, EC 2.7.8.13
   Undecaprenylphosphate + UDPMurAc(oyl-L-Ala-D-gamma-Glu-L-Lys-D-Ala-D-Ala) <-> UMP + MurAc(oyl-L-Ala-D-gamma-Glu-L-Lys-D-Ala-D-Ala)-diphospho-  (cytosol_0)
   Genes: fig|6666666.1052199.peg.1433

4. UDP N acetylmuramoyl L alanyl gamma D glutamyl meso 2 6 diaminopimeloyl D alanyl D alanine undecaprenyl phosphate phospho N acetylmuramoyl pentapeptide transferase, EC 2.7.8.13
   Undecaprenylphosphate + UDP-N-acetylmuramoyl-L-alanyl-D-glutamyl-6-carboxy-L-lysyl-D-alanyl- <-> UMP + Undecaprenyl-diphospho-N-acetylmuramoyl-L-alanyl-D-glutamyl-meso-2-6-diaminopimeloyl-D-alanyl-D-alanine  (cytosol_0)
   Genes: fig|6666666.1052199.peg.1433

5. UDP N acetyl D glucosamine undecaprenyl diphospho N acetylmuramoyl L alanyl gamma D glutamyl meso 2 6 diaminopimeloyl D alanyl D alanine 4 beta N acetylglucosaminlytransferase, EC 2.4.1.227
   UDP-N-acetylglucosamine + Undecaprenyl-diphospho-N-acetylmuramoyl-L-alanyl-D-glutamyl-meso-2-6-diaminopimeloyl-D-alanyl-D-alanine <-> UDP + Undecaprenyl-diphospho-N-acetylmuramoyl--N-acetylglucosamine-L-ala-D-glu-meso-2-6-diaminopimeloyl-D-ala-D-ala  (cytosol_0)
   Genes: fig|6666666.1052199.peg.1430 or fig|6666666.1052199.peg.729

6. UDP N acetyl D glucosamine N acetyl alpha D muramyloyl L Ala gamma D Glu L Lys D Ala D Ala diphosphoundecaprenol 4 beta N acetylglucosaminlytransferase, EC 2.4.1.227
   UDP-N-acetylglucosamine + MurAc(oyl-L-Ala-D-gamma-Glu-L-Lys-D-Ala-D-Ala)-diphospho- <-> UDP + Undecaprenyl-diphospho-N-acetylmuramoyl-(N-acetylglucosamine)-L-alanyl-gamma-D-glutamyl-L-lysyl-D-alanyl-D-alanine  (cytosol_0)
   Genes: fig|6666666.1052199.peg.1430 or fig|6666666.1052199.peg.729

7. Undecaprenyl diphospho N acetylmuramoyl N acetylglucosamine L alanyl gamma D glutamyl L lysyl D alanyl D alanine ammonia ligase ADP forming, EC 6.3.5.-
   ATP + NH3 + Undecaprenyl-diphospho-N-acetylmuramoyl-(N-acetylglucosamine)-L-alanyl-gamma-D-glutamyl-L-lysyl-D-alanyl-D-alanine -> ADP + Phosphate + H+ + Undecaprenyl-diphospho-N-acetylmuramoyl-(N-acetylglucosamine)-L-alanyl-D-isoglutaminyl-L-lysyl-D-alanyl-D-alanine  (cytosol_0)
   Genes: fig|6666666.1052199.peg.926 or fig|6666666.1052199.peg.848

Subsystem: Peptidoglycan biosynthesis